Path2Models BMID000000141733: Pantothenate and CoA biosynthesis
Organism: Chlamydia muridarum (strain MoPn / Nigg)
7 reactions and 5 genes.
The model assigns no subsystems; reactions are grouped by the KEGG pathway of their KEGG reaction, so a group may be only a fragment of its pathway. Arrows are two-way because the pipeline did not curate directions.

- H(+) + CoA + ADP <-> ATP + 3'-dephospho-CoA(2-) in the intracellular. ATP:dephospho-CoA 3'-phosphotransferase (EC 2.7.1.24), encoded by coaE or MetaCyc_GHYU_806_MONOMER.
- H(+) + ATP + D-pantetheine 4'-phosphate <-> diphosphate(3-) + 3'-dephospho-CoA(2-) in the intracellular. ATP:pantetheine-4'-phosphate adenylyltransferase (EC 2.7.7.3), no gene assigned.
- (R)-4'-phosphopantothenate + L-cysteine zwitterion + CTP(3-) <-> H(+) + diphosphate(3-) + CMP + N-[(R)-4-phosphonatopantothenoyl]-L-cysteinate in the intracellular. (R)-4'-Phosphopantothenate:L-cysteine ligase (EC 6.3.2.5), no gene assigned.
- H(+) + N-[(R)-4-phosphonatopantothenoyl]-L-cysteinate <-> CO(2) + D-pantetheine 4'-phosphate in the intracellular. N-[(R)-4'-Phosphopantothenoyl]-L-cysteine carboxy-lyase (EC 4.1.1.36), no gene assigned.
- H2O + holo-[acyl-carrier protein] <-> apo-[acyl-carrier protein] + D-pantetheine 4'-phosphate in the intracellular. [Acyl-carrier-protein] 4'-pantetheine-phosphohydrolase (EC 3.1.4.14), no gene assigned.
- CoA + apo-[acyl-carrier protein] <-> adenosine 3',5'-bisphosphate + holo-[acyl-carrier protein] in the intracellular. CoA:apo-[acyl-carrier-protein] pantetheinephosphotransferase (EC 2.7.8.-, 2.7.8.7), encoded by acpS or MetaCyc_GHYU_390_MONOMER.
- 3-methyl-2-oxobutanoate + L-glutamate <-> L-valine zwitterion + 2-oxoglutarate in the intracellular. L-Valine:2-oxoglutarate aminotransferase (EC 2.6.1.42, 2.6.1.6), encoded by TC_RS00810.

Genes: coaE, MetaCyc_GHYU_806_MONOMER, acpS, MetaCyc_GHYU_390_MONOMER, TC_RS00810